Organism: Escherichia coli
Category: Metabolic

## Description
Phospholipids are membrane components in E. coli. The major phospholipids of E. coli are phosphatidylethanolamine, phosphatidylglycerol and cardiolipin. All phospholipids contain sn-glycerol-3-phosphate esterified with fatty acids at the sn-1 and sn-2 positions. The reaction starts from a glycerone phosphate (dihydroxyacetone phosphate) produced in glycolysis. The glycerone phosphate is transformed to a sn-glycerol 3-phosphate (glycerol 3 phosphate) by NADPH driven glycerol-3-phosphate dehydrogenase. Sn-glycerol 3-phosphate is transformed to a 1-acyl-sn-glycerol 3-phosphate(1-oleyl-2-lyso-phosphatidate , 1-palmitoylglycerol 3-phosphate , 1-stearoyl-sn-glycerol 3-phosphate). This can be achieve by a sn-glycerol-3-phosphate 1-0-acyltransferase that interacts either with a long-chain acyl-CoA or with an acyl-[acp]. The 1-acyl-sn-glycerol 3-phosphate is transformed into a 1,2-diacyl-sn-glycerol 3-phosphate through a 1-acylglycerol-3-phosphate O-acyltransferase. This compound is then converted into a CPD-diacylglycerol through a CTP (phosphatidate cytididyltransferase. CPD-diacylglycerol can be transformed either to a L-1-phosphatidylserine or a L-1-phosphatidylglycerol-phosphate through a phosphatidylserine synthase or a phosphatidylglycerophosphate synthase respectively. The L-1-phosphatidylserine transforms into L-1-phosphatidylethanolamine through a phosphatidylserine decarboxylase, o the other hand L-1-phosphatidylglycerol-phosphate gets transformed into a L-1-phosphatidyl-glycerol through a phosphatidylglycerophosphatase. These 2 products combines produce a cardiolipin and a ethanolamine. The L-1 phosphatidyl-glycerol can also interact with cardiolipin synthase resulting in a glycerol and a cardiolipin.

## References
PMID 26443744

Pathway: Phospholipid Biosynthesis CL(14:1(11Z)/16:1(9Z)/20:0/22:1(9Z)) (PW759478)